Starch and sucrose metabolism in Gardnerella vaginalis
Subsystem of 2702.498 (emmamglass/bacterialvaginosis_interactions), a genome-scale metabolic model of Gardnerella vaginalis. It holds 12 reactions and 14 genes.
The model file names no subsystems; reactions are grouped by the subsystem or pathway that their identifiers have in BiGG, VMH, KEGG or MetaCyc, so a group may be only a fragment of its pathway.
The model names genes by KEGG entries, such as gvg:HMPREF0421_21227. These are probably homologs, not this organism's own genes.

1. 1,4-alpha-D-Glucan:orthophosphate alpha-D-glucosyltransferase (rxn31426_c), EC 2.4.1.1
   Amylose + Glucose-1-phosphate <-> Starch + Phosphate  (cytosol)
   Genes: gvg:HMPREF0421_21227 or gvh:HMPREF9231_0306 or gva:HMPREF0424_1299 or gva:HMPREF0424_0610 or gva:HMPREF0424_0023 or gva:HMPREF0424_1298 or gva:HMPREF0424_0251

2. maltose glucohydrolase (rxn32595_c), EC 3.2.1.20
   Maltose + H2O <-> 2 ALPHA-D-GLUCOSE  (cytosol)
   Genes: gwc:GWCH70_0704

3. R06088 (rxn28256_c), EC 3.2.1.20, 3.2.1.26, 3.2.1.48
   H2O + Sucrose <-> FRUCTOSE + ALPHA-D-GLUCOSE  (cytosol)
   Genes: gwc:GWCH70_0704

4. Isomaltose 6-alpha-D-glucanohydrolase (rxn15233_c), EC 3.2.1.10
   Brachiose + H2O <-> beta-D-Glucose + ALPHA-D-GLUCOSE  (cytosol)
   Genes: gva:HMPREF0424_1332

5. Cellobiose Glucohydrolase (rxn33580_c), EC 3.2.1.21
   CELB + H2O <-> 2 beta-D-Glucose  (cytosol)
   Genes: noa:BKM31_32915

6. 1,4-beta-D-Glucan glucohydrolase (rxn15522_c), EC 3.2.1.74
   H2O + Cellohexaose <-> Cellopentaose + beta-D-Glucose  (cytosol)

7. 1,4-beta-D-Glucan glucohydrolase (rxn15427_c), EC 3.2.1.74
   H2O + Cellopentaose <-> beta-D-Glucose + Cellotetraose  (cytosol)

8. 1,4-beta-D-Glucan glucohydrolase (rxn15521_c), EC 3.2.1.74
   Celloheptaose + H2O <-> Cellohexaose + ALPHA-D-GLUCOSE  (cytosol)

9. Hexokinase (rxn38344_c), EC 2.7.1.1, 2.7.1.4
   ATP + FRUCTOSE <-> ADP + H+ + 6-O-phosphonato-beta-D-fructofuranose  (cytosol)
   Genes: gva:HMPREF0424_0462

10. Maltose alpha-D-glucosylmutase (rxn15226_c), EC 5.4.99.16
   Maltose <-> TRHL  (cytosol)
   Genes: gva:HMPREF0424_1294

11. beta-D-Glucose 1-phosphate 1,6-phosphomutase (rxn01967_c), EC 5.4.2.6
   beta-D-Glucose 1-phosphate <-> beta-D-Glucose 6-phosphate  (cytosol)
   Genes: ten:LPB136_00685 or aarg:Aargi30884_05980

12. D-Glucoside glucohydrolase (rxn06403_c), EC 3.2.1.21
   D-Glucoside + H2O <-> ROH + D-Glucose  (cytosol)
   Genes: noa:BKM31_32915

Genes: gvg:HMPREF0421_21227, gvh:HMPREF9231_0306, gva:HMPREF0424_1299, gva:HMPREF0424_0610, gva:HMPREF0424_0023, gva:HMPREF0424_1298, gva:HMPREF0424_0251, gwc:GWCH70_0704, gva:HMPREF0424_1294, ten:LPB136_00685, aarg:Aargi30884_05980, gva:HMPREF0424_0462, gva:HMPREF0424_1332, noa:BKM31_32915